comModel (ruirnunes/MicrobialCommunity): Pyrimidine metabolism
Organism: an organism or community that the file does not name
50 reactions and 42 genes.
The model file names no subsystems; reactions are grouped by the subsystem or pathway that their identifiers have in BiGG, VMH, KEGG or MetaCyc, so a group may be only a fragment of its pathway.

- C00003_NAD+ + C00337_(S)-Dihydroorotate → C00295_Orotate + C00004_NADH + C00080_H+ in the cytoplasmic. (S)-Dihydroorotate + NAD+ => Orotate + H+ + NADH, encoded by Afer_1698_aferrooxidans.
- C00143_5,10-Methylenetetrahydrofolate + C00365_dUMP + C00005_NADPH + C00080_H+ → C00364_dTMP + C00101_Tetrahydrofolate + C00006_NADP+ in the cytoplasmic. 5,10-Methylenetetrahydrofolate + dUMP + NADPH + H+ => Tetrahydrofolate + dTMP + NADP+, encoded by Afer_0919_aferrooxidans.
- C00364_dTMP + C00002_ATP → C00008_ADP + C00363_dTDP in the cytoplasmic. ATP + dTMP => ADP + dTDP, encoded by Afer_1920_aferrooxidans.
- C00002_ATP + C00055_CMP ⇌ C00008_ADP + C00112_CDP in the cytoplasmic. ATP + CMP <=> ADP + CDP, encoded by Afer_1351_aferrooxidans or Afer_1350_aferrooxidans.
- C00002_ATP + C00112_CDP → C00063_CTP + C00008_ADP in the cytoplasmic. ATP + CDP => ADP + CTP, encoded by Afer_0765_aferrooxidans.
- C00342_Thioredoxin + C00112_CDP → C00343_Thioredoxin disulfide + C00001 + C00705_dCDP in the cytoplasmic. Thioredoxin + CDP => dCDP + Thioredoxin disulfide + H2O, encoded by Afer_1025_aferrooxidans.
- C00064_L-Glutamine + C00075_UTP + C00002_ATP + C00001 → C00063_CTP + C00008_ADP + C00009_Orthophosphate + C00025_L-Glutamate in the cytoplasmic. ATP + UTP + L-Glutamine + H2O => ADP + Orthophosphate + CTP + L-Glutamate, encoded by Afer_1135_aferrooxidans.
- C00049_L-Aspartate + C00169_Carbamoyl phosphate ⇌ C00438_N-Carbamoyl-L-aspartate + C00009_Orthophosphate in the cytoplasmic. Carbamoyl phosphate + L-Aspartate <=> Orthophosphate + N-Carbamoyl-L-aspartate, encoded by Afer_1702_aferrooxidans.
- C00001 + C00337_(S)-Dihydroorotate ⇌ C00438_N-Carbamoyl-L-aspartate in the cytoplasmic. (S)-Dihydroorotate + H2O <=> N-Carbamoyl-L-aspartate, encoded by Afer_1701_aferrooxidans.
- C00460_dUTP + C00001 → C00365_dUMP + C00013_Diphosphate in the cytoplasmic. dUTP + H2O => dUMP + Diphosphate, encoded by Afer_0865_aferrooxidans.
- C00013_Diphosphate + C01103_Orotidine 5'-phosphate ⇌ C00295_Orotate + C00119_5-Phospho-alpha-D-ribose 1-diphosphate in the cytoplasmic. Orotidine 5'-phosphate + Diphosphate <=> Orotate + 5-Phospho-alpha-D-ribose 1-diphosphate, encoded by Afer_1944_aferrooxidans.
- C00365_dUMP + C00002_ATP → C01346_dUDP + C00008_ADP in the cytoplasmic. ATP + dUMP => ADP + dUDP, encoded by Afer_1920_aferrooxidans.
- C01346_dUDP + C00002_ATP → C00460_dUTP + C00008_ADP in the cytoplasmic. ATP + dUDP => ADP + dUTP, encoded by Afer_0765_aferrooxidans.
- C00064_L-Glutamine + 2 C00002_ATP + C00001 + C00288_HCO3- + C00080_H+ → 2 C00008_ADP + C00009_Orthophosphate + C00025_L-Glutamate + C00169_Carbamoyl phosphate in the cytoplasmic. 2 ATP + L-Glutamine + HCO3- + H2O => 2 ADP + Orthophosphate + L-Glutamate + Carbamoyl phosphate, encoded by Afer_1700_aferrooxidans or Afer_1699_aferrooxidans.
- C00458_dCTP + 2 C00001 → C00365_dUMP + C00013_Diphosphate + C00014_Ammonia in the cytoplasmic. dCTP + 2 H2O => dUMP + Diphosphate + Ammonia, encoded by Afer_0052_aferrooxidans.
- C00075_UTP + C00014_Ammonia + C00002_ATP → C00063_CTP + C00008_ADP + C00009_Orthophosphate in the cytoplasmic. ATP + UTP + Ammonia => ADP + Orthophosphate + CTP, encoded by Afer_1135_aferrooxidans.
- C00005_NADPH + C00343_Thioredoxin disulfide + C00080_H+ → C00006_NADP+ + C00342_Thioredoxin in the cytoplasmic. Thioredoxin disulfide + NADPH + H+ => Thioredoxin + NADP+, encoded by Afer_0031_aferrooxidans or Afer_0030_aferrooxidans.
- C00015_UDP + C00342_Thioredoxin → C01346_dUDP + C00343_Thioredoxin disulfide + C00001 in the cytoplasmic. Thioredoxin + UDP => dUDP + Thioredoxin disulfide + H2O, encoded by Afer_1025_aferrooxidans.
- C00002_ATP + C00705_dCDP → C00458_dCTP + C00008_ADP in the cytoplasmic. ATP + dCDP => ADP + dCTP, encoded by Afer_0765_aferrooxidans.
- C00002_ATP + C00363_dTDP → C00459_dTTP + C00008_ADP in the cytoplasmic. ATP + dTDP => ADP + dTTP, encoded by Afer_0765_aferrooxidans.
- C01103_Orotidine 5'-phosphate → C00011 + C00105_UMP in the cytoplasmic. Orotidine 5'-phosphate => UMP + CO2, encoded by Afer_1697_aferrooxidans.
- C00002_ATP + C00105_UMP → C00015_UDP + C00008_ADP in the cytoplasmic. ATP + UMP => ADP + UDP, encoded by Afer_0628_aferrooxidans.
- C00015_UDP + C00002_ATP → C00008_ADP + C00075_UTP in the cytoplasmic. ATP + UDP => ADP + UTP, encoded by Afer_0765_aferrooxidans.
- C00002_ATP + C00105_UMP → C00015_UDP + C00008_ADP in the cytoplasmic. ATP + UMP => ADP + UDP, encoded by Atc_0843_acaldus.
- C00002_ATP + C00055_CMP ⇌ C00008_ADP + C00112_CDP in the cytoplasmic. ATP + CMP <=> ADP + CDP, encoded by Atc_1393_acaldus.
- C00002_ATP + C00112_CDP → C00063_CTP + C00008_ADP in the cytoplasmic. ATP + CDP => ADP + CTP, encoded by Atc_1365_acaldus.
- C00063_CTP + C00001 → C00075_UTP + C00014_Ammonia in the cytoplasmic. CTP + H2O => UTP + Ammonia, encoded by Atc_2440_acaldus.
- C00075_UTP + C00014_Ammonia + C00002_ATP → C00063_CTP + C00008_ADP + C00009_Orthophosphate in the cytoplasmic. ATP + UTP + Ammonia => ADP + Orthophosphate + CTP, encoded by Atc_1829_acaldus.
- C00049_L-Aspartate + C00169_Carbamoyl phosphate ⇌ C00438_N-Carbamoyl-L-aspartate + C00009_Orthophosphate in the cytoplasmic. Carbamoyl phosphate + L-Aspartate <=> Orthophosphate + N-Carbamoyl-L-aspartate, encoded by Atc_0266_acaldus.
- C00438_N-Carbamoyl-L-aspartate ⇌ C00001 + C00337_(S)-Dihydroorotate in the cytoplasmic. N-Carbamoyl-L-aspartate <=> (S)-Dihydroorotate + H2O, encoded by Atc_0265_acaldus or Atc_0972_acaldus.
- C00001 + C00029_UDP-glucose → C00103_D-Glucose 1-phosphate + C00105_UMP in the cytoplasmic. UDP-glucose + H2O => UMP + D-Glucose 1-phosphate, encoded by Atc_2819_acaldus.
- C00064_L-Glutamine + C00075_UTP + C00002_ATP + C00001 → C00063_CTP + C00008_ADP + C00009_Orthophosphate + C00025_L-Glutamate in the cytoplasmic. ATP + UTP + L-Glutamine + H2O => ADP + Orthophosphate + CTP + L-Glutamate, encoded by Atc_1829_acaldus.
- C00063_CTP + C00001 → C00013_Diphosphate + C00055_CMP in the cytoplasmic. CTP + H2O => CMP + Diphosphate, encoded by Atc_2819_acaldus.
- C00295_Orotate + C00119_5-Phospho-alpha-D-ribose 1-diphosphate ⇌ C00013_Diphosphate + C01103_Orotidine 5'-phosphate in the cytoplasmic. Orotate + 5-Phospho-alpha-D-ribose 1-diphosphate <=> Orotidine 5'-phosphate + Diphosphate, encoded by Atc_1399_acaldus.
- C01103_Orotidine 5'-phosphate → C00011 + C00105_UMP in the cytoplasmic. Orotidine 5'-phosphate => UMP + CO2, encoded by Atc_1398_acaldus.
- C00460_dUTP + C00001 → C00365_dUMP + C00013_Diphosphate in the cytoplasmic. dUTP + H2O => dUMP + Diphosphate, encoded by Atc_2498_acaldus.
- C00143_5,10-Methylenetetrahydrofolate + C00365_dUMP + C00005_NADPH + C00080_H+ → C00364_dTMP + C00101_Tetrahydrofolate + C00006_NADP+ in the cytoplasmic. 5,10-Methylenetetrahydrofolate + dUMP + NADPH + H+ => Tetrahydrofolate + dTMP + NADP+, encoded by Atc_1778_acaldus.
- C00364_dTMP + C00002_ATP → C00008_ADP + C00363_dTDP in the cytoplasmic. ATP + dTMP => ADP + dTDP, encoded by Atc_1021_acaldus.
- C00002_ATP + C00363_dTDP → C00459_dTTP + C00008_ADP in the cytoplasmic. ATP + dTDP => ADP + dTTP, encoded by Atc_1365_acaldus.
- C00365_dUMP + C00002_ATP → C01346_dUDP + C00008_ADP in the cytoplasmic. ATP + dUMP => ADP + dUDP, encoded by Atc_1021_acaldus.
- C01346_dUDP + C00002_ATP → C00460_dUTP + C00008_ADP in the cytoplasmic. ATP + dUDP => ADP + dUTP, encoded by Atc_1365_acaldus.
- C00064_L-Glutamine + 2 C00002_ATP + C00001 + C00288_HCO3- + C00080_H+ → 2 C00008_ADP + C00009_Orthophosphate + C00025_L-Glutamate + C00169_Carbamoyl phosphate in the cytoplasmic. 2 ATP + L-Glutamine + HCO3- + H2O => 2 ADP + Orthophosphate + L-Glutamate + Carbamoyl phosphate, encoded by Atc_0658_acaldus or Atc_0656_acaldus.
- C00075_UTP + C00001 → C00013_Diphosphate + C00105_UMP in the cytoplasmic. UTP + H2O => UMP + Diphosphate, encoded by Atc_2819_acaldus.
- C00458_dCTP + C00001 → C00460_dUTP + C00014_Ammonia in the cytoplasmic. dCTP + H2O => dUTP + Ammonia, encoded by Atc_2500_acaldus.
- C17569_Ubiquinone-8 + C00337_(S)-Dihydroorotate → C00295_Orotate + M8506_Ubiquinol-8 in the cytoplasmic. (S)-Dihydroorotate + Ubiquinone-8 => Orotate + Ubiquinol-8, encoded by Atc_0688_acaldus.
- C00342_Thioredoxin + C00112_CDP → C00343_Thioredoxin disulfide + C00001 + C00705_dCDP in the cytoplasmic. Thioredoxin + CDP => dCDP + Thioredoxin disulfide + H2O, encoded by Atc_m242_acaldus or Atc_2529_acaldus or Atc_2120_acaldus or Atc_2530_acaldus.
- C00005_NADPH + C00343_Thioredoxin disulfide + C00080_H+ → C00006_NADP+ + C00342_Thioredoxin in the cytoplasmic. Thioredoxin disulfide + NADPH + H+ => Thioredoxin + NADP+, encoded by Atc_2479_acaldus.
- C00015_UDP + C00342_Thioredoxin → C01346_dUDP + C00343_Thioredoxin disulfide + C00001 in the cytoplasmic. Thioredoxin + UDP => dUDP + Thioredoxin disulfide + H2O, encoded by Atc_m242_acaldus or Atc_2120_acaldus or Atc_2530_acaldus or Atc_2529_acaldus.
- C00002_ATP + C00705_dCDP → C00458_dCTP + C00008_ADP in the cytoplasmic. ATP + dCDP => ADP + dCTP, encoded by Atc_1365_acaldus.
- C00015_UDP + C00002_ATP → C00008_ADP + C00075_UTP in the cytoplasmic. ATP + UDP => ADP + UTP, encoded by Atc_1365_acaldus.

Genes: Atc_0843_acaldus, Atc_2819_acaldus, Atc_1365_acaldus, Atc_1829_acaldus, Atc_1778_acaldus, Atc_2498_acaldus, Atc_2440_acaldus, Atc_0658_acaldus, Atc_0656_acaldus, Atc_0688_acaldus, Atc_1398_acaldus, Atc_0265_acaldus, Atc_0972_acaldus, Atc_1021_acaldus, Atc_m242_acaldus, Atc_2120_acaldus, Atc_2530_acaldus, Atc_2529_acaldus, Atc_1399_acaldus, Atc_2500_acaldus, Atc_1393_acaldus, Atc_0266_acaldus, Atc_2479_acaldus, Afer_0628_aferrooxidans, Afer_0765_aferrooxidans, Afer_1135_aferrooxidans, Afer_0919_aferrooxidans, Afer_1698_aferrooxidans, Afer_0865_aferrooxidans, Afer_1700_aferrooxidans, Afer_1699_aferrooxidans, Afer_1697_aferrooxidans, Afer_1701_aferrooxidans, Afer_1920_aferrooxidans, Afer_1025_aferrooxidans, Afer_1944_aferrooxidans, Afer_1351_aferrooxidans, Afer_1350_aferrooxidans, Afer_1702_aferrooxidans, Afer_0031_aferrooxidans, Afer_0030_aferrooxidans, Afer_0052_aferrooxidans